One subsystem of Path2Models BMID000000142651, a genome-scale metabolic model of Morganella morganii subsp. morganii KT: 1 reaction and 1 gene.
The model assigns no subsystems; reactions are grouped by the KEGG pathway of their KEGG reaction, so a group may be only a fragment of its pathway. Arrows are two-way because the pipeline did not curate directions.

- chorismate(2-) <-> isochorismate(2-) in the intracellular. chorismate hydroxymutase (EC 5.4.4.2, 5.4.99.6), encoded by MU9_2543.

Subsystem: Biosynthesis of siderophore group nonribosomal peptides